83558.19 (emmamglass/Bacterial_Pathogens_GENRE_Database): Glycolysis / Gluconeogenesis
Organism: Chlamydia pneumoniae
18 reactions and 15 genes.
The model file names no subsystems; reactions are grouped by the subsystem or pathway that their identifiers have in BiGG, VMH, KEGG or MetaCyc, so a group may be only a fragment of its pathway.
Gene identifiers with a prefix, such as cpn:CPn0679, appear to be sequence matches in KEGG and can belong to other species.

reaction | equation | compartment | EC | gene rule | PMID
rxn38257_c: 3-PGK | 3-Phosphoglycerate + ATP <-> 1,3-Bisphospho-D-glycerate + ADP | cytosol | 2.7.2.3 | cpn:CPn0679 | -
rxn38113_c: 3-phosphoglyceraldehyde dehydrogenase | NAD + Phosphate + Glyceraldehyde3-phosphate <-> NADH + H+ + 1,3-Bisphospho-D-glycerate | cytosol | 1.2.1.12, 1.2.1.59 | cpn:CPn0624 | -
rxn00519_c: Itp:Oxaloacetate Carboxy-Lyase (Adding Itp; Phosphoenolpyruvate-Forming) | Oxaloacetate + ITP -> IDP + CO2 + Phosphoenolpyruvate | cytosol | 4.1.1.32 | cpn:CPn0851 | -
rxn37953_c: 14-3-2-protein | 2-Phospho-D-glycerate <-> Phosphoenolpyruvate + H2O | cytosol | 4.2.1.11 | cpn:CPn0800 | -
rxn00305_c: Gtp:Oxaloacetate Carboxy-Lyase (Adding Gtp;Phosphoenolpyruvate-Forming) | Oxaloacetate + GTP <-> GDP + CO2 + Phosphoenolpyruvate | cytosol | 4.1.1.32 | cpn:CPn0851 | -
rxn35242_c: ATP:pyruvate 2-O-phosphotransferase | ADP + Phosphoenolpyruvate + H+ <-> ATP + Pyruvate | cytosol | 2.7.1.40 | cpn:CPn0097 | -
rxn31361_c: pyruvate dehydrogenase E1 component alpha subunit | Pyruvate + TPP + H+ -> 2-Hydroxyethyl-ThPP + CO2 | cytosol | 1.2.4.1, 2.2.1.6, 4.1.1.1 | cpn:CPn0305 or cpn:CPn0304 | -
rxn34254_c: 2-(alpha-Hydroxyethyl)thiamine diphosphate:lipoamide | Lipoamide + 2-Hydroxyethyl-ThPP <-> TPP + S-Acetyldihydrolipoamide | cytosol | 1.2.4.1 | cpn:CPn0305 or cpn:CPn0304 | -
rxn38077_c: DIHYDLIPACETRANS-RXN | Acetyl-CoA + Dihydrolipoamide <-> CoA + S-Acetyldihydrolipoamide | cytosol | 2.3.1.12 | cpn:CPn0306 | -
rxn33867_c: Phosphoglucomutase | Glucose-1-phosphate <-> D-glucose-6-phosphate | cytosol | 5.4.2.2, 5.4.2.5 | salx:SALLE_v1c03860 | -
rxn34220_c: Glucose-6-Phosphate Isomerase | D-glucose-6-phosphate <-> beta-D-Glucose 6-phosphate | cytosol | 5.1.3.15, 5.3.1.9 | cpn:CPn1025 | -
rxn33486_c: Glucose-6-Phosphate Isomerase | beta-D-Glucose 6-phosphate <-> D-fructose-6-phosphate | cytosol | 5.3.1.9 | cpn:CPn1025 | -
rxn31329_c: Enzyme N6-(Dihydrolipoyl)Lysine:Nad+ Oxidoreductase; Dihydrolipoyl Dehydrogenase | NAD + Dihydrolipoamide-E <-> NADH + H+ + Enzyme N6-(lipoyl)lysine | cytosol | 1.8.1.4 | cpn:CPn0833 | -
rxn35234_c: 2-Phospho-D-glycerate 2,3-phosphomutase | 3-Phosphoglycerate <-> 2-Phospho-D-glycerate | cytosol | 5.4.2.1, 5.4.2.11, 5.4.2.12 | cpn:CPn0863 | -
rxn38399_c: RXN-6182 | 6-O-phosphonato-alpha-D-glucopyranose <-> 6-O-phosphonato-beta-D-fructofuranose | cytosol | 5.3.1.9 | cpn:CPn1025 | -
rxn38004_c: 6-phosphofructokinase | ATP + 6-O-phosphonato-beta-D-fructofuranose <-> 1,6-di-O-phosphonato-beta-D-fructofuranose + ADP + H+ | cytosol | 2.7.1.11 | cpn:CPn0208 | -
rxn38097_c: 1,6-Diphosphofructose aldolase | 1,6-di-O-phosphonato-beta-D-fructofuranose <-> Glycerone-phosphate + Glyceraldehyde3-phosphate | cytosol | 4.1.2.13 | cpn:CPn0281 | -
rxn33035_c: Triosephosphate Isomerase | Glyceraldehyde3-phosphate <-> Glycerone-phosphate | cytosol | 5.3.1.1 | cpn:CPn1063 | -

Genes: cpn:CPn0679, cpn:CPn0800, cpn:CPn0851, cpn:CPn0097, cpn:CPn0624, cpn:CPn1063, salx:SALLE_v1c03860, cpn:CPn0305, cpn:CPn0304, cpn:CPn0833, cpn:CPn0208, cpn:CPn0306, cpn:CPn0863, cpn:CPn1025, cpn:CPn0281